PHAs Metabolism in an organism or community that the file does not name
Subsystem of SRR9206015.asm1 (Gibbons-Lab/2021_microbiome_course_data), a genome-scale metabolic model of an organism or community that the file does not name. It holds 89 reactions and 3 genes.
The model file names no subsystems; reactions are grouped by the subsystem or pathway that their identifiers have in BiGG, VMH, KEGG or MetaCyc, so a group may be only a fragment of its pathway.

reaction | equation | compartment | EC | gene rule | PMID
3HAACOAT80: 3 Hydroxyacyl ACPCoA Transacylase | (R)-3-Hydroxyoctanoyl-[acyl-carrier protein] + CoA <-> Acyl carrier protein + (R)-Hydroxyoctanoyl-CoA | cytosol | - | - | -
RECOAH3: 3 hydroxyacyl Coa dehydratase   3R  3 hydroxyoctanoyl CoA | (R)-Hydroxyoctanoyl-CoA <-> H2O + Trans-Oct-2-enoyl-CoA | cytosol | - | k141_306_26 | -
RHACOAE80: R hydroxy acyl CoA thioesterase  C80 | (R)-Hydroxyoctanoyl-CoA + H2O -> 3 hydroxyoctanoic acid + CoA + H+ | cytosol | - | - | -
ACSPHAC80: R 3 Hydroxyacid Acyl CoA Synthetase  C80 | 3 hydroxyoctanoic acid + ATP + CoA -> (R)-Hydroxyoctanoyl-CoA + AMP + Diphosphate | cytosol | - | k141_2885_21 | -
RHACOAR80: 3R  3 Hydroxyacyl CoANADP oxidoreductase | 3-Oxooctanoyl-CoA + H+ + NADPH <-> (R)-Hydroxyoctanoyl-CoA + NADP+ | cytosol | 1.1.1.36 | k141_3055_49 | -
ACSPHAC100: R 3 Hydroxyacid Acyl CoA Synthetase  C100 | 3 hydroxydecanoic acid + ATP + CoA -> (R)-Hydroxydecanoyl-CoA + AMP + Diphosphate | cytosol | - | k141_2885_21 | -
RECOAH4: 3 hydroxyacyl Coa dehydratase   3R  3 hydroxydecanoyl CoA | (R)-Hydroxydecanoyl-CoA <-> Trans-Dec-2-enoyl-CoA + H2O | cytosol | - | k141_306_26 | -
RHACOAR100: 3R  3 Hydroxyacyl CoANADP oxidoreductase | 3-Oxodecanoyl-CoA + H+ + NADPH <-> (R)-Hydroxydecanoyl-CoA + NADP+ | cytosol | 1.1.1.36 | k141_3055_49 | -
ACSPHAC141d5: R 3 Hydroxyacid Acyl CoA Synthetase  C141 | 3 hydroxy 5Z tetradecenic acid + ATP + CoA -> 3 hydroxy 5Z tetradecenyl CoA + AMP + Diphosphate | cytosol | - | k141_2885_21 | -
RECOAH23: 3 hydroxyacyl Coa dehydratase   3R  3 hydroxy  5Z  tetradecenyl CoA | 3 hydroxy 5Z tetradecenyl CoA <-> H2O + Trans cis tetradeca 2 5 dienoyl CoA | cytosol | - | k141_306_26 | -
RHACOAR141d5: R  Hydroxyacyl CoANADP oxidoreductase | 3 oxo 5Z tetradecenyl CoA + H+ + NADPH <-> 3 hydroxy 5Z tetradecenyl CoA + NADP+ | cytosol | - | k141_3055_49 | -
ACSPHAC142: R 3 Hydroxyacid Acyl CoA Synthetase  C142 | 3 hydroxy 5Z 8Z tetradecedienic acid + ATP + CoA -> 3 hydroxy 5Z 8Z tetradecedienyl CoA + AMP + Diphosphate | cytosol | - | k141_2885_21 | -
RECOAH24: 3 hydroxyacyl Coa dehydratase   3R  3 hydroxy 5Z 8Z  tetradecedienyl CoA | 3 hydroxy 5Z 8Z tetradecedienyl CoA <-> H2O + Trans cis cis tetradec 2 5 8 trienoyl CoA | cytosol | - | k141_306_26 | -
RHACOAR142: R  Hydroxyacyl CoANADP oxidoreductase | 3 oxo 5Z 8Z tetradec dienyl CoA + H+ + NADPH <-> 3 hydroxy 5Z 8Z tetradecedienyl CoA + NADP+ | cytosol | - | k141_3055_49 | -
ACSPHAC160: R 3 Hydroxyacid Acyl CoA Synthetase  C160 | 3 Hydroxyhexadecanoic acid + ATP + CoA -> 3 Hydroxyhexadecanoyl CoA + AMP + Diphosphate | cytosol | - | k141_2885_21 | -
RECOAH7: 3 hydroxyacyl Coa dehydratase   3R  3 hydroxyhexadecanoyl CoA | 3 Hydroxyhexadecanoyl CoA <-> H2O + Trans-Hexadec-2-enoyl-CoA | cytosol | - | k141_306_26 | -
ACSPHAC40: R 3 Hydroxyacid Acyl CoA Synthetase  C40 | ATP + (R)-3-Hydroxybutanoate + CoA -> (R)-3-Hydroxybutyryl-CoA + AMP + Diphosphate | cytosol | - | k141_2885_21 | -
ACSPHAC60: R 3 Hydroxyacid Acyl CoA Synthetase  C60 | 3 hydroxyhexanoic acid + ATP + CoA -> (R)-Hydroxyhexanoyl-CoA + AMP + Diphosphate | cytosol | - | k141_2885_21 | -
RECOAH2: 3 hydroxyacyl Coa dehydratase   3R  3 hydroxyhexanoyl CoA | (R)-Hydroxyhexanoyl-CoA <-> H2O + Trans-Hex-2-enoyl-CoA | cytosol | - | k141_306_26 | -
RHACOAR60: 3R  3 Hydroxyacyl CoANADP oxidoreductase | 3-Oxohexanoyl-CoA + H+ + NADPH <-> (R)-Hydroxyhexanoyl-CoA + NADP+ | cytosol | 1.1.1.36 | k141_3055_49 | -
ACSPHAC70: R 3 Hydroxyacid Acyl CoA Synthetase  C70 | 3 hydroxyheptanoic acid + ATP + CoA -> 3 Hydroxyheptanoyl CoA + AMP + Diphosphate | cytosol | - | k141_2885_21 | -
RECOAH9: 3 hydroxyacyl Coa dehydratase   3R  3 hydroxyheptanoyl CoA | 3 Hydroxyheptanoyl CoA <-> H2O + Hep 2 enoyl CoA | cytosol | - | k141_306_26 | -
RHACOAR70: 3R  3 Hydroxyacyl CoANADP oxidoreductase | 3 oxoheptanoyl CoA + H+ + NADPH <-> 3 Hydroxyheptanoyl CoA + NADP+ | cytosol | - | k141_3055_49 | -
RHACOAR101: 3R  3 Hydroxyacyl CoANADP oxidoreductase | 3 oxo 4Z decenoyl CoA + H+ + NADPH <-> 3 Hydroxy 4Z decenoyl CoA + NADP+ | cytosol | - | k141_3055_49 | -
RECOAH26: 3 hydroxyacyl Coa dehydratase   R  3 hydroxy  4Z  decenyl CoA | 3 Hydroxy 4Z decenoyl CoA <-> 2 trans 4 cis decadienoyl CoA + H2O | cytosol | - | k141_306_26 | -
RHACOAEP101: R hydroxy phenyl acyl CoA thioesterase  C101 | 3 Hydroxy 4Z decenoyl CoA + H2O -> 3 Hydroxy 4Z decenic acid + CoA + H+ | cytosol | - | - | -
ACSPHAC101: R 3 Hydroxyacid Acyl CoA Synthetase  C101 | 3 Hydroxy 4Z decenic acid + ATP + CoA -> 3 Hydroxy 4Z decenoyl CoA + AMP + Diphosphate | cytosol | - | k141_2885_21 | -
RHACOAR120: R  Hydroxyacyl CoANADP oxidoreductase | 3-Oxododecanoyl-CoA + H+ + NADPH <-> (R)-3-Hydroxydodecanoyl-CoA + NADP+ | cytosol | - | k141_3055_49 | -
RECOAH5: 3 hydroxyacyl Coa dehydratase   3R  3 hydroxydodecanoyl CoA | (R)-3-Hydroxydodecanoyl-CoA <-> Trans-Dodec-2-enoyl-CoA + H2O | cytosol | - | k141_306_26 | -
RHACOAE120: R hydroxy acyl CoA thioesterase  C120 | (R)-3-Hydroxydodecanoyl-CoA + H2O -> 3 Hydroxydodecanoic acid + CoA + H+ | cytosol | - | - | -
ACSPHAC120: R 3 Hydroxyacid Acyl CoA Synthetase  C120 | 3 Hydroxydodecanoic acid + ATP + CoA -> (R)-3-Hydroxydodecanoyl-CoA + AMP + Diphosphate | cytosol | - | k141_2885_21 | -
RHACOAR121d5: R  Hydroxyacyl CoANADP oxidoreductase | 3 oxo 5Z dodedecenyl CoA + H+ + NADPH <-> (R)-Hydroxydodecanoyl-5-en-CoA + NADP+ | cytosol | - | k141_3055_49 | -
RECOAH22: 3 hydroxyacyl Coa dehydratase   3R  3 hydroxy  5Z  dodedecenyl CoA | (R)-Hydroxydodecanoyl-5-en-CoA <-> Trans cis dodedeca 2 5 dienoyl CoA + H2O | cytosol | - | k141_306_26 | -
RHACOAE121: R hydroxy acyl CoA thioesterase  C121 | (R)-Hydroxydodecanoyl-5-en-CoA + H2O -> 3 Hydroxydodecanoic 5 en acid + CoA + H+ | cytosol | - | - | -
ACSPHAC121: R 3 Hydroxyacid Acyl CoA Synthetase  C121 | 3 Hydroxydodecanoic 5 en acid + ATP + CoA -> (R)-Hydroxydodecanoyl-5-en-CoA + AMP + Diphosphate | cytosol | - | k141_2885_21 | -
RHACOAR121d6: R  Hydroxyacyl CoANADP oxidoreductase | 3 oxo 6Z dodedecenyl CoA + H+ + NADPH <-> 3 hydroxy 6Z dodedecenyl CoA + NADP+ | cytosol | - | k141_3055_49 | -
RECOAH25: 3 hydroxyacyl Coa dehydratase   R  3 hydroxy  6Z  dodedecenyl CoA | 3 hydroxy 6Z dodedecenyl CoA <-> Trans cis dodedec 2 6 dienoyl CoA + H2O | cytosol | - | k141_306_26 | -
RHACOAE121d6: R hydroxy acyl CoA thioesterase  C121d6 | 3 hydroxy 6Z dodedecenyl CoA + H2O -> 3 Hydroxydodecanoic 6 en acid + CoA + H+ | cytosol | - | - | -
ACSPHAC121d6: R 3 Hydroxyacid Acyl CoA Synthetase  C121d6 | 3 Hydroxydodecanoic 6 en acid + ATP + CoA -> 3 hydroxy 6Z dodedecenyl CoA + AMP + Diphosphate | cytosol | - | k141_2885_21 | -
RHACOAR140: 3R  3 Hydroxyacyl CoANADP oxidoreductase | 3-Oxotetradecanoyl-CoA + H+ + NADPH <-> (R)-3-hydroxytetradecanoyl-coa + NADP+ | cytosol | 1.1.1.36 | k141_3055_49 | -
RECOAH6: 3 hydroxyacyl Coa dehydratase   3R  3 hydroxytetradecanoyl CoA | (R)-3-hydroxytetradecanoyl-coa <-> H2O + Trans-Tetradec-2-enoyl-CoA | cytosol | - | k141_306_26 | -
RHACOAE140: R hydroxy acyl CoA thioesterase  C140 | (R)-3-hydroxytetradecanoyl-coa + H2O -> 3 Hydroxytetradecanoic acid + CoA + H+ | cytosol | - | - | -
ACSPHAC140: R 3 Hydroxyacid Acyl CoA Synthetase  C140 | 3 Hydroxytetradecanoic acid + ATP + CoA -> (R)-3-hydroxytetradecanoyl-coa + AMP + Diphosphate | cytosol | - | k141_2885_21 | -
RHACOAR141d7: R  Hydroxyacyl CoANADP oxidoreductase | 3 oxo 7Z tetradecenyl CoA + H+ + NADPH <-> (R)-3-hydroxy-cis-myristol-7-eoyl-CoA + NADP+ | cytosol | - | k141_3055_49 | -
RECOAH21: 3 hydroxyacyl Coa dehydratase   3R  3 hydroxy  7Z  tetradecenyl CoA | (R)-3-hydroxy-cis-myristol-7-eoyl-CoA <-> H2O + Trans cis tetradeca 2 7 dienoyl CoA | cytosol | - | k141_306_26 | -
RHACOAE141: R hydroxy acyl CoA thioesterase  C141 | (R)-3-hydroxy-cis-myristol-7-eoyl-CoA + H2O -> 3 hydroxy cis myristol 7 en + CoA + H+ | cytosol | - | - | -
ACSPHAC141: R 3 Hydroxyacid Acyl CoA Synthetase  C141 | 3 hydroxy cis myristol 7 en + ATP + CoA -> (R)-3-hydroxy-cis-myristol-7-eoyl-CoA + AMP + Diphosphate | cytosol | - | k141_2885_21 | -
RHACOAR90: 3R  3 Hydroxyacyl CoANADP oxidoreductase | 3 Oxononanoyl CoA + H+ + NADPH <-> 3 Hydroxynonanoyl CoA + NADP+ | cytosol | - | k141_3055_49 | -
RECOAH10: 3 hydroxyacyl Coa dehydratase   3R  3 hydroxynonanoyl CoA | 3 Hydroxynonanoyl CoA <-> H2O + Nona 2 enoyl CoA | cytosol | - | k141_306_26 | -
RHACOAE90: R hydroxy acyl CoA thioesterase  C90 | 3 Hydroxynonanoyl CoA + H2O -> 3 hydroxynonanoic acid + CoA + H+ | cytosol | - | - | -
ACSPHAC90: R 3 Hydroxyacid Acyl CoA Synthetase  C90 | 3 hydroxynonanoic acid + ATP + CoA -> 3 Hydroxynonanoyl CoA + AMP + Diphosphate | cytosol | - | k141_2885_21 | -
RHACOARP100: R  Hydroxyacyl CoANADP oxidoreductase | 3 Oxophenyldecanoyl CoA + H+ + NADPH <-> 3 Hydroxyphenyldecanoyl CoA + NADP+ | cytosol | - | k141_3055_49 | -
RECOAH11: 3 hydroxyacyl Coa dehydratase   3R  3 hydroxyphenyldecanoyl CoA | 3 Hydroxyphenyldecanoyl CoA <-> H2O + Phenyl deca 2 enoyl CoA | cytosol | - | k141_306_26 | -
RHACOAEP100: R hydroxy phenyl acyl CoA thioesterase  Phenyl C100 | 3 Hydroxyphenyldecanoyl CoA + H2O -> 3 Hydroxy 10 phenyldecanoic acid + CoA + H+ | cytosol | - | - | -
ACSPHACP100: R 3 Hydroxyacid Acyl CoA Synthetase  Phenyl C100 | 3 Hydroxy 10 phenyldecanoic acid + ATP + CoA -> 3 Hydroxyphenyldecanoyl CoA + AMP + Diphosphate | cytosol | - | k141_2885_21 | -
RHACOARP40: R  Hydroxyacyl CoANADP oxidoreductase | 3 Oxophenylbutanoyl CoA + H+ + NADPH <-> 3 Hydroxyphenylbutanoyl CoA + NADP+ | cytosol | - | k141_3055_49 | -
RECOAH17: 3 hydroxyacyl Coa dehydratase   3R  3 hydroxyphenylbutanoyl CoA | 3 Hydroxyphenylbutanoyl CoA <-> H2O + 4 Phenyl but 2 enoyl CoA | cytosol | - | k141_306_26 | -
RHACOAEP40: R hydroxy phenyl acyl CoA thioesterase  Phenyl C40 | 3 Hydroxyphenylbutanoyl CoA + H2O -> 3 Hydroxyphenylbutanoic acid + CoA + H+ | cytosol | - | - | -
ACSPHACP40: R 3 Hydroxyacid Acyl CoA Synthetase  Phenyl C40 | 3 Hydroxyphenylbutanoic acid + ATP + CoA -> 3 Hydroxyphenylbutanoyl CoA + AMP + Diphosphate | cytosol | - | k141_2885_21 | -
RHACOARP50: R  Hydroxyacyl CoANADP oxidoreductase | 3 Oxophenylpentanoyl CoA + H+ + NADPH <-> 3 Hydroxyphenylpentanoyl CoA + NADP+ | cytosol | - | k141_3055_49 | -
RECOAH16: 3 hydroxyacyl Coa dehydratase   3R  3 hydroxyphenylpentanoyl CoA | 3 Hydroxyphenylpentanoyl CoA <-> H2O + Phenyl pent 2 enoyl CoA | cytosol | - | k141_306_26 | -
RHACOAEP50: R hydroxy phenyl acyl CoA thioesterase  Phenyl C50 | 3 Hydroxyphenylpentanoyl CoA + H2O -> 3 Hydroxy 5 phenylpentanoic acic + CoA + H+ | cytosol | - | - | -
ACSPHACP50: R 3 Hydroxyacid Acyl CoA Synthetase  Phenyl C50 | 3 Hydroxy 5 phenylpentanoic acic + ATP + CoA -> 3 Hydroxyphenylpentanoyl CoA + AMP + Diphosphate | cytosol | - | k141_2885_21 | -
RHACOARP60: R  Hydroxyacyl CoANADP oxidoreductase | 3 Oxophenylhexanoyl CoA + H+ + NADPH <-> 3 Hydroxyphenylhexanoyl CoA + NADP+ | cytosol | - | k141_3055_49 | -
RECOAH15: 3 hydroxyacyl Coa dehydratase   3R  3 hydroxyphenylhexanoyl CoA | 3 Hydroxyphenylhexanoyl CoA <-> H2O + Phenyl hexa 2 enoyl CoA | cytosol | - | k141_306_26 | -
RHACOAEP60: R hydroxy phenyl acyl CoA thioesterase  Phenyl C60 | 3 Hydroxyphenylhexanoyl CoA + H2O -> 3 Hydroxy 6 phenylhexanoic acid + CoA + H+ | cytosol | - | - | -
ACSPHACP60: R 3 Hydroxyacid Acyl CoA Synthetase  Phenyl C60 | 3 Hydroxy 6 phenylhexanoic acid + ATP + CoA -> 3 Hydroxyphenylhexanoyl CoA + AMP + Diphosphate | cytosol | - | k141_2885_21 | -
RHACOARP70: R  Hydroxyacyl CoANADP oxidoreductase | 3 Oxophenylheptanoyl CoA + H+ + NADPH <-> 3 Hydroxyphenylheptanoyl CoA + NADP+ | cytosol | - | k141_3055_49 | -
RECOAH14: 3 hydroxyacyl Coa dehydratase   3R  3 hydroxyphenylheptanoyl CoA | 3 Hydroxyphenylheptanoyl CoA <-> H2O + Phenyl hepta 2 enoyl CoA | cytosol | - | k141_306_26 | -
RHACOAEP70: R hydroxy phenyl acyl CoA thioesterase  Phenyl C70 | 3 Hydroxyphenylheptanoyl CoA + H2O -> 3 Hydroxy 7 phenylheptanoic acid + CoA + H+ | cytosol | - | - | -
ACSPHACP70: R 3 Hydroxyacid Acyl CoA Synthetase  Phenyl C70 | 3 Hydroxy 7 phenylheptanoic acid + ATP + CoA -> 3 Hydroxyphenylheptanoyl CoA + AMP + Diphosphate | cytosol | - | k141_2885_21 | -
RHACOARP80: R  Hydroxyacyl CoANADP oxidoreductase | 3 Oxophenyloctanoyl CoA + H+ + NADPH <-> 3 Hydroxyphenyloctanoyl CoA + NADP+ | cytosol | - | k141_3055_49 | -
RECOAH13: 3 hydroxyacyl Coa dehydratase   3R  3 hydroxyphenyloctanoyl CoA | 3 Hydroxyphenyloctanoyl CoA <-> H2O + Phenyl octa 2 enoyl CoA | cytosol | - | k141_306_26 | -
RHACOAEP80: R hydroxy phenyl acyl CoA thioesterase  Phenyl C80 | 3 Hydroxyphenyloctanoyl CoA + H2O -> 3 Hydroxy 8 phenyloctanoic acid + CoA + H+ | cytosol | - | - | -
ACSPHACP80: R 3 Hydroxyacid Acyl CoA Synthetase  Phenyl C80 | 3 Hydroxy 8 phenyloctanoic acid + ATP + CoA -> 3 Hydroxyphenyloctanoyl CoA + AMP + Diphosphate | cytosol | - | k141_2885_21 | -
RHACOARP90: R  Hydroxyacyl CoANADP oxidoreductase | 3 Oxophenylnonanoyl CoA + H+ + NADPH <-> 3 Hydroxyphenylnonanoyl CoA + NADP+ | cytosol | - | k141_3055_49 | -
RECOAH12: 3 hydroxyacyl Coa dehydratase   3R  3 hydroxyphenylnonanoyl CoA | 3 Hydroxyphenylnonanoyl CoA <-> H2O + Phenyl nona 2 enoyl CoA | cytosol | - | k141_306_26 | -
RHACOAEP90: R hydroxy phenyl acyl CoA thioesterase  Phenyl C90 | 3 Hydroxyphenylnonanoyl CoA + H2O -> 3 Hydroxy 9 phenylnonanoic acid + CoA + H+ | cytosol | - | - | -
ACSPHACP90: R 3 Hydroxyacid Acyl CoA Synthetase  Phenyl C90 | 3 Hydroxy 9 phenylnonanoic acid + ATP + CoA -> 3 Hydroxyphenylnonanoyl CoA + AMP + Diphosphate | cytosol | - | k141_2885_21 | -
RHACOART60: R  Hydroxyacyl CoANADP oxidoreductase | 3 Oxo 6 acetylthiohexanoyl CoA + H+ + NADPH <-> 3 Hydroxy 6 acetylthiohexanoyl CoA + NADP+ | cytosol | - | k141_3055_49 | -
RECOAH19: 3 hydroxyacyl Coa dehydratase   3R  3 hydroxy 6 acetylthiohexanoyl CoA | 3 Hydroxy 6 acetylthiohexanoyl CoA <-> 6 acetylthiohex 2 enoyl CoA + H2O | cytosol | - | k141_306_26 | -
RHACOAET60: R hydroxy acetylthio acyl CoA thioesterase  Acetylthio C60 | 3 Hydroxy 6 acetylthiohexanoyl CoA + H2O -> 3 Hydroxy 6acetylthiohexanoic acid + CoA + H+ | cytosol | - | - | -
ACSPHACT60: R 3 Hydroxyacid Acyl CoA Synthetase  Acetylthio C60 | 3 Hydroxy 6acetylthiohexanoic acid + ATP + CoA -> 3 Hydroxy 6 acetylthiohexanoyl CoA + AMP + Diphosphate | cytosol | - | k141_2885_21 | -
ACSPHAC50: R 3 Hydroxyacid Acyl CoA Synthetase  C50 | 3 Hydroxypentanoic acid + ATP + CoA -> 3 Hydroxpypentoyl CoA + AMP + Diphosphate | cytosol | - | k141_2885_21 | -
RECOAH8: 3 hydroxyacyl Coa dehydratase   3R  3 hydroxypentanoyl CoA | 3 Hydroxpypentoyl CoA <-> H2O + Pent-2-enoyl-CoA | cytosol | - | k141_306_26 | -
RHACOAE50: R hydroxy acyl CoA thioesterase  C50 | 3 Hydroxpypentoyl CoA + H2O -> 3 Hydroxypentanoic acid + CoA + H+ | cytosol | - | - | -
ACSPHACT40: R 3 Hydroxyacid Acyl CoA Synthetase  Acetylthio C40 | 3 Hydroxy 4 acetylthiobutanoic acid + ATP + CoA -> 3 Hydroxy 4 acetylthiobutanyl CoA + AMP + Diphosphate | cytosol | - | k141_2885_21 | -
RECOAH20: 3 hydroxyacyl Coa dehydratase   3R  3 hydroxy 4 acetylthiobutanoyl CoA | 3 Hydroxy 4 acetylthiobutanyl CoA <-> 4 acetylthiobut 2 enoyl CoA + H2O | cytosol | - | k141_306_26 | -
RHACOAET40: R hydroxy acetylthio acyl CoA thioesterase  Acetylthio C40 | 3 Hydroxy 4 acetylthiobutanyl CoA + H2O -> 3 Hydroxy 4 acetylthiobutanoic acid + CoA + H+ | cytosol | - | - | -